Cysteine and methionine metabolism in Saccharomyces cerevisiae S288C
Subsystem of The Consensus Genome-Scale Metabolic Model of Yeast (hongzhonglu/digital_cell_course), a genome-scale metabolic model of Saccharomyces cerevisiae S288C. It holds 25 reactions and 27 genes.

- 5'-S-methyl-5'-thioadenosine + phosphate → adenine + S-methyl-5-thio-alpha-D-ribose 1-phosphate in the cytoplasm. 5'-methylthioadenosine phosphorylase (EC 2.4.2.28), encoded by MEU1 [YLR017W]. PMID 14506228.
- S-methyl-5-thio-alpha-D-ribose 1-phosphate ⇌ S-methyl-5-thio-D-ribulose 1-phosphate in the cytoplasm. 5-methylthioribose-1-phosphate isomerase, encoded by MRI1 [YPR118W]. PMID 14506228.
- S-methyl-5-thio-D-ribulose 1-phosphate → 5-(methylsulfanyl)-2,3-dioxopentyl phosphate + H2O in the cytoplasm. 5-methylthio-5-deoxy-D-ribulose 1-phosphate dehydratase, encoded by MDE1 [YJR024C]. PMID 14506228. MetaNetX ID curated (PR #220)
- 5-(methylsulfanyl)-2,3-dioxopentyl phosphate + 3 H2O → 4-methylthio-2-oxobutanoate + formate + 6 H+ + phosphate in the cytoplasm. 2,3-diketo-5-methylthio-1-phosphopentane degradation reaction (EC 1.13.11.54, 3.1.3.77), encoded by UTR4 [YEL038W] and ADI1 [YMR009W]. PMID 14506228.
- 4-methylthio-2-oxobutanoate + L-glutamate → 2-oxoglutarate + L-methionine in the cytoplasm. 2-keto-4-methylthiobutyrate transamination, encoded by BAT1 [YHR208W] or BAT2 [YJR148W] or ARO8 [YGL202W] or ARO9 [YHR137W]. PMID 14506228.
- 2-oxobutanoate + L-glutamate ⇌ 2-oxoglutarate + 2-aminobutanoate in the cytoplasm. 2-aminobutanoate:2-oxoglutarate aminotransferase (EC 2.6.1.42), no gene assigned. added after the Biolog update (PR #149); 2-aminobutanoate_N Source
- ATP + H2O + L-methionine → diphosphate + phosphate + S-adenosyl-L-methionine in the cytoplasm. methionine adenosyltransferase (EC 2.5.1.6), encoded by SAM2 [YDR502C] or SAM1 [YLR180W]. PMID 194884.
- 2-(3-amino-3-carboxypropyl)-L-histidine + S-adenosyl-L-methionine → 2-[3-carboxy-3-(methylammonio)propyl]-L-histidine + H+ + S-adenosyl-L-homocysteine in the cytoplasm. diphthine synthase (EC 2.1.1.314), encoded by DPH5 [YLR172C]. PMID 1508200.
- H2O + S-adenosyl-L-homocysteine → adenosine + L-homocysteine in the cytoplasm. adenosylhomocysteinase (EC 3.3.1.1), encoded by SAH1 [YER043C]. PMID 15556636.
- 5-methyltetrahydropteroyltri-L-glutamic acid + L-homocysteine → L-methionine + tetrahydropteroyltri-L-glutamic acid in the cytoplasm. 5-methyltetrahydropteroyltriglutamate-homocysteine S-methyltransferase (EC 2.1.1.14), encoded by MET6 [YER091C]. PMID 3542720.
- H2O + N(alpha)-acetyl-L-methionine ⇌ acetate + L-methionine in the cytoplasm. N-Acyl-Aliphatic-L-Amino Acid Amidohydrolase (EC 3.5.1.14), no gene assigned. added after the Biolog update (PR #149); N(alpha)-acetyl-L-methionine_S Source
- L-homocysteine + S-adenosyl-L-methionine → H+ + L-methionine + S-adenosyl-L-homocysteine in the cytoplasm. homocysteine S-methyltransferase (EC 2.1.1.10), encoded by MHT1 [YLL062C] or SAM4 [YPL273W]. PMID 11013242.
- 5-methyltetrahydrofolate + L-homocysteine → L-methionine + THF in the cytoplasm. methionine synthase (EC 2.1.1.14), encoded by MET6 [YER091C]. PMID 16083849. model.S(601,584) curated (PR #222)
- hydrogen sulfide + O-succinyl-L-homoserine ⇌ L-homocysteine + succinate in the cytoplasm. O4-succinyl-L-homoserine:hydrogen sulfide S-(3-amino-3-carboxypropyl)transferase; O-succinyl-L-homoserine succinate-lyase (adding hydrogen sulfide) (EC 2.5.1.-, 2.5.1.48), encoded by STR2 [YJR130C] or HSU1 [YLL058W] or YML082W. added after the Biolog update (PR #149); rhea:27826;L-methionine_N Source
- L-cysteine + O-succinyl-L-homoserine ⇌ H+ + L-cystathionine + succinate in the cytoplasm. O-succinylhomoserine lyase (L-cysteine) (EC 4.4.1.1), encoded by HSU1 [YLL058W] or YML082W or CYS3 [YAL012W]. PMID 8511969.
- H2O + L-cystathionine → 2-oxobutanoate + ammonium + L-cysteine in the cytoplasm. cystathionine g-lyase (EC 4.4.1.1), encoded by CYS3 [YAL012W]. PMID 1577698.
- L-cysteine + O-acetyl-L-homoserine → acetate + H+ + L-cystathionine in the cytoplasm. cystathionine gamma-synthase (EC 2.5.1.48), encoded by STR2 [YJR130C]. PMID 10821189.
- CoA + H+ + N-acetyl-L-cysteine ⇌ acetyl-CoA + L-cysteine in the cytoplasm. Amino-Acid N-Acetyltransferase, no gene assigned. added after the Biolog update (PR #149); bigg:RE2223M;N-acetyl-L-cysteine_S Source
- acetyl-CoA + L-homoserine → CoA + O-acetyl-L-homoserine in the cytoplasm. homoserine O-trans-acetylase (EC 2.3.1.31), encoded by MET2 [YNL277W]. PMID 16232856.
- acetyl-CoA + L-serine → CoA + O-acetyl-L-serine in the cytoplasm. serine O-acetyltransferase, encoded by ARD1 [YHR013C] and NAT1 [YDL040C] and NAT5 [YOR253W]. PMID 8335636.
- O-acetyl-L-serine + hydrogen sulfide ⇌ acetate + L-cysteine in the mitochondrion. O3-acetyl-L-serine:hydrogen-sulfide 2-amino-2-carboxyethyltransferase; O3-acetyl-L-serine acetate-lyase (adding hydrogen sulfide) (EC 2.5.1.47), encoded by MCY1 [YGR012W]. added after new annotation (PR #142)
- H2O + O-succinyl-L-homoserine → 2-oxobutanoate + ammonium + H+ + succinate in the cytoplasm. O-Succinyl-L-homoserine succinate-lyase (deaminating; 2-oxobutanoate-forming) (EC 2.5.1.48), encoded by HSU1 [YLL058W] or YML082W. added after new annotation (PR #142) | rxnDirection curated (PR #227)
- S-sulfanyl-[L-cysteine desulfurase] + [disordered-form [Fe-S] cluster scaffold protein] → S-sulfanyl-[cysteine desulfurase]-[disordered-form scaffold protein] complex in the mitochondrion. Iron sulfur cluster assembly protein 2, mitochondrial (Iron sulfur cluster scaffold protein 2), encoded by ISU2 [YOR226C] or ISU1 [YPL135W]. added after new annotation (PR #142)
- H2O + 3-sulfino-L-alanine → H+ + L-alanine + sulphite in the cytoplasm. 3-Sulfino-L-alanine 4-carboxy-lyase (EC 3.13.1.-), no gene assigned. added after the Biolog update (PR #149); rhea:28278;3-sulfino-L-alanine_S Source | model.S(601,3735) curated (PR #222)
- H2O + L-cysteate → ammonium + H+ + pyruvate + sulphite in the cytoplasm. L-cysteate bisulfite-lyase (deaminating) (EC 4.4.1.25), no gene assigned. added after the Biolog update (PR #149); rhea:13441;L-cysteate_S Source | model.S(601,3772) curated (PR #222)